Organism: Escherichia coli K-12 MG1655
Source: ECMDB

Proteins
1-acyl-sn-glycerol-3-phosphate acyltransferase (plsC, b3018, P26647); Acyl carrier protein (acpP, b1094, P0A6A8); CDP-diacylglycerol--glycerol-3-phosphate 3-phosphatidyltransferase (pgsA, b1912, P0ABF8); CDP-diacylglycerol--serine O-phosphatidyltransferase (pssA, b2585, P23830); Cardiolipin synthase C (clsC, b1046, P75919); Glycerol-3-phosphate acyltransferase (plsB, b4041, P0A7A7); Glycerol-3-phosphate dehydrogenase [NAD(P)+] (gpsA, b3608, P0A6S7); Phosphatidate cytidylyltransferase (cdsA, b0175, P0ABG1); Phosphatidylglycerophosphatase A (pgpA, b0418, P18200); Phosphatidylglycerophosphatase B (pgpB, b1278, P0A924); Phosphatidylserine decarboxylase proenzyme (psd, b4160, P0A8K1)

Metabolites
CDP-DG(19:1(9Z)/18:1(9Z)); CL(16:1(9Z)/16:1(9Z)/17:0cycw7c/16:0); Carbon dioxide; Coenzyme A; Cytidine monophosphate; Cytidine triphosphate; DG(19:1(9Z)/18:1(9Z)/0:0); Dihydroxyacetone phosphate; Ethanolamine; Glycerol 3-phosphate; Hydrogen ion; L-Serine; LPA(18:1(9Z)/0:0); NADP; NADPH; Octadecenoyl-CoA (N-C18:1CoA); PE(15:0/17:0cycw7c); PG(16:1(9Z)/16:1(9Z)); PGP(16:1(9Z)/16:1(9Z)); PGP(18:1(9Z)/18:1(9Z)); PS(16:0/17:0); PS(19:iso/18:1(9Z)); Phosphate; Pyrophosphate; Stearoyl-CoA; Water

Reactions of these enzymes among the pathway's metabolites
1. Dihydroxyacetone phosphate + Hydrogen Ion + NADPH => NADP + Glycerol 3-phosphate; enzyme: Glycerol-3-phosphate dehydrogenase [NAD(P)+] (gpsA)
2. DG(19:1(9Z)/18:1(9Z)/0:0) + Hydrogen Ion + Cytidine triphosphate => Pyrophosphate + CDP-DG(19:1(9Z)/18:1(9Z)); enzyme: Phosphatidate cytidylyltransferase (cdsA)
3. CDP-DG(19:1(9Z)/18:1(9Z)) + Glycerol 3-phosphate => Hydrogen Ion + Cytidine monophosphate + PGP(18:1(9Z)/18:1(9Z)); enzyme: CDP-diacylglycerol--glycerol-3-phosphate 3-phosphatidyltransferase (pgsA)
4. Water + PGP(16:1(9Z)/16:1(9Z)) => Phosphate + PG(16:1(9Z)/16:1(9Z)); enzyme: Phosphatidylglycerophosphatase A (pgpA), Phosphatidylglycerophosphatase B (pgpB)

Pathway: phospholipid biosynthesis CL(16:1(9Z)/16:1(9Z)/17:0cycw7c/16:0) (PW001537)